A KEGG organism pathway
Organism: Nocardia cyriacigeorgica (Prokaryotes > Bacteria > Actinomycetota > Nocardia) (part 6 of 9)
Projected from a reference pathway through KEGG orthologs, so not all of it need apply to this organism.

Reaction sequence 89 (genes listed for only part of it)
1) Sedoheptulose 7-phosphate <=> D-glycero-alpha-D-manno-Heptose 7-phosphate (R09769, EC 5.3.1.28). Catalysed by D-sedoheptulose 7-phosphate isomerase: lpcA.
2) D-glycero-alpha-D-manno-Heptose 7-phosphate <=> D-glycero-alpha-D-manno-Heptose 1,7-bisphosphate. Reaction R09770. No gene is listed for this step.
3) D-glycero-alpha-D-manno-Heptose 1,7-bisphosphate <=> D-glycero-alpha-D-manno-Heptose 1-phosphate. D-glycero-alpha-D-manno-Heptose 1,7-bisphosphate + H2O <=> D-glycero-alpha-D-manno-Heptose 1-phosphate + Orthophosphate (R09771, EC 3.1.3.83). Catalysed by D-glycero-D-manno-heptose 1,7-bisphosphate phosphatase: gmhB.
4) D-glycero-alpha-D-manno-Heptose 1-phosphate <=> GDP-D-glycero-alpha-D-manno-heptose. Reaction R09772. No gene is listed for this step.

Reaction sequence 90 (genes listed for only part of it)
1) UDP-glucose <=> UDP-glucuronate. UDP-glucose + H2O + 2 NAD+ <=> UDP-glucuronate + 2 NADH + 2 H+ (R00286, EC 1.1.1.22). Catalysed by UDPglucose 6-dehydrogenase: ugd (NOCYR_5276).
2) UDP-glucuronate <=> UDP-D-xylose. UDP-glucuronate <=> UDP-D-xylose + CO2 (R01384, EC 4.1.1.35). Catalysed by UDP-glucuronate decarboxylase: NOCYR_5383.
3) UDP-D-xylose <=> UDP-L-arabinose. Reaction R01473. No gene is listed for this step.

Reaction sequence 91 (genes listed for only part of it)
1) Lycopene <=> gamma-Carotene (R05341, EC 5.5.1.19). Catalysed by lycopene beta-cyclase: NOCYR_0762, NOCYR_2341.
2) gamma-Carotene <=> beta-Carotene (R03824, EC 5.5.1.19). Catalysed by lycopene beta-cyclase: NOCYR_0762, NOCYR_2341.
3) beta-Carotene => beta-Cryptoxanthin. Reaction R07558. No gene is listed for this step.
4) beta-Cryptoxanthin => Zeaxanthin. Reaction R07559. No gene is listed for this step.

Further reactions
Obtusifoliol <=> 4alpha-Methyl-5alpha-ergosta-8,14,24(28)-trien-3beta-ol. Obtusifoliol + 3 [Reduced NADPH---hemoprotein reductase] + 3 Oxygen <=> 4alpha-Methyl-5alpha-ergosta-8,14,24(28)-trien-3beta-ol + Formate + 3 [Oxidized NADPH---hemoprotein reductase] + 4 H2O (R05731, EC 1.14.14.154). Catalysed by sterol 14alpha-demethylase: cyp (NOCYR_4381).
3-Oxopropanoate <=> 3-Hydroxypropanoate. 3-Hydroxypropanoate + NADP+ <=> 3-Oxopropanoate + NADPH + H+ (R09289, EC 1.1.1.-). Catalysed by 3-hydroxypropanoate dehydrogenase: NOCYR_4544.
3-Hydroxypropionyl-CoA <=> Propenoyl-CoA. 3-Hydroxypropionyl-CoA <=> Propenoyl-CoA + H2O (R03045, EC 4.2.1.17). Catalysed by enoyl-CoA hydratase: NOCYR_1111, NOCYR_4053; 3-hydroxyacyl-CoA dehydrogenase / enoyl-CoA hydratase / 3-hydroxybutyryl-CoA epimerase: NOCYR_0266.
Propenoyl-CoA <=> Propanoyl-CoA. Propanoyl-CoA + NADP+ <=> Propenoyl-CoA + NADPH + H+ (R00919, EC 1.3.1.-). Catalysed by acrylyl-CoA reductase (NADPH): NOCYR_5505.
Lanosterol <=> 4,4-Dimethyl-5alpha-cholesta-8,14,24-trien-3beta-ol. Lanosterol + 3 [Reduced NADPH---hemoprotein reductase] + 3 Oxygen <=> 4,4-Dimethyl-5alpha-cholesta-8,14,24-trien-3beta-ol + Formate + 3 [Oxidized NADPH---hemoprotein reductase] + 4 H2O (R05640, EC 1.14.14.154). Catalysed by sterol 14alpha-demethylase: cyp.
2-Hydroxy-2,4-pentadienoate <=> 4-Hydroxy-2-oxopentanoate. 2-Hydroxy-2,4-pentadienoate + H2O <=> 4-Hydroxy-2-oxopentanoate (R02601, EC 4.2.1.80). Catalysed by 2-keto-4-pentenoate hydratase: mhpD (NOCYR_0493).
4-Hydroxy-2-oxopentanoate <=> Pyruvate + Acetaldehyde. Acetaldehyde + Pyruvate <=> 4-Hydroxy-2-oxopentanoate (R00750, EC 4.1.3.39). Catalysed by 4-hydroxy 2-oxovalerate aldolase: mhpE (NOCYR_0495).
Acetaldehyde <=> Acetyl-CoA. Acetaldehyde + CoA + NAD+ <=> Acetyl-CoA + NADH + H+ (R00228, EC 1.2.1.10). Catalysed by acetaldehyde dehydrogenase: mhpF (NOCYR_0494).
OPC8-CoA <=> trans-2-Enoyl-OPC8-CoA. OPC8-CoA + FAD <=> trans-2-Enoyl-OPC8-CoA + FADH2 (R07888, EC 1.3.3.6). Catalysed by acyl-CoA oxidase: NOCYR_2558, NOCYR_3821.
3-Oxo-OPC8-CoA <=> OPC6-CoA. OPC6-CoA + Acetyl-CoA <=> CoA + 3-Oxo-OPC8-CoA (R07891, EC 2.3.1.16). Catalysed by acetyl-CoA acyltransferase: fadA, ltp1, fadI.
OPC6-CoA <=> trans-2-Enoyl-OPC6-CoA. OPC6-CoA + FAD <=> trans-2-Enoyl-OPC6-CoA + FADH2 (R07892, EC 1.3.3.6). Catalysed by acyl-CoA oxidase: NOCYR_2558, NOCYR_3821.
3-Oxo-OPC6-CoA <=> OPC4-CoA. OPC4-CoA + Acetyl-CoA <=> CoA + 3-Oxo-OPC6-CoA (R07895, EC 2.3.1.16). Catalysed by acetyl-CoA acyltransferase: fadA, ltp1, fadI.
OPC4-CoA <=> trans-2-Enoyl-OPC4-CoA. OPC4-CoA + FAD <=> trans-2-Enoyl-OPC4-CoA + FADH2 (R07896, EC 1.3.3.6). Catalysed by acyl-CoA oxidase: NOCYR_2558, NOCYR_3821.
3-Oxo-OPC4-CoA <=> (+)-7-Isojasmonic acid CoA. (+)-7-Isojasmonic acid CoA + Acetyl-CoA <=> CoA + 3-Oxo-OPC4-CoA (R07899, EC 2.3.1.16). Catalysed by acetyl-CoA acyltransferase: fadA, ltp1, fadI.
(2S)-Ethylmalonyl-CoA <=> (2R)-Ethylmalonyl-CoA (R09979, EC 5.1.99.1). Catalysed by methylmalonyl-CoA/ethylmalonyl-CoA epimerase: mce.
2-Oxoglutarate <=> L-Glutamate. L-Glutamate + NADP+ + H2O <=> 2-Oxoglutarate + Ammonia + NADPH + H+ (R00248, EC 1.4.1.13, 1.4.1.3, 1.4.1.4). Catalysed by glutamate dehydrogenase (NAD(P)+): dghA (NOCYR_2699); glutamate dehydrogenase (NADP+): NOCYR_2801; glutamate synthase (NADPH) large chain: NOCYR_0046; glutamate synthase (NADPH) small chain: gltD (NOCYR_0047).
5'-Methylthioadenosine <=> S-Methyl-5-thio-D-ribose 1-phosphate. 5'-Methylthioadenosine + Orthophosphate <=> Adenine + S-Methyl-5-thio-D-ribose 1-phosphate (R01402, EC 2.4.2.28). Catalysed by 5'-methylthioadenosine phosphorylase: NOCYR_0882; purine-nucleoside/S-methyl-5'-thioadenosine phosphorylase / adenosine deaminase: conserved protein of unknown function.
Cobalt-sirohydrochlorin <=> Cobalt-factor III. Cobalt-sirohydrochlorin + S-Adenosyl-L-methionine <=> Cobalt-factor III + S-Adenosyl-L-homocysteine (R05808, EC 2.1.1.151). Catalysed by precorrin-2 C20-methyltransferase / precorrin-3B C17-methyltransferase: cobIJ.
Cobalt-precorrin 4 <=> Cobalt-precorrin 5A. Cobalt-precorrin 4 + S-Adenosyl-L-methionine <=> Cobalt-precorrin 5A + S-Adenosyl-L-homocysteine (R05810, EC 2.1.1.271). Catalysed by precorrin-4/cobalt-precorrin-4 C11-methyltransferase: cobM.
Cobalt-precorrin 6 <=> Cobalt-dihydro-precorrin 6. Cobalt-precorrin 6 + NADH + H+ <=> Cobalt-dihydro-precorrin 6 + NAD+ (R05812, EC 1.3.1.106). Catalysed by precorrin-6A/cobalt-precorrin-6A reductase: cobK.
Cobalt-dihydro-precorrin 6 <=> Cobalt-precorrin 7. Cobalt-dihydro-precorrin 6 + S-Adenosyl-L-methionine <=> Cobalt-precorrin 7 + S-Adenosyl-L-homocysteine + CO2 (R07774, EC 2.1.1.196). Catalysed by precorrin-6B C5,15-methyltransferase / cobalt-precorrin-6B C5,C15-methyltransferase: cobL.
Cobalt-precorrin 7 <=> Cobalt-precorrin 8. Cobalt-precorrin 7 + S-Adenosyl-L-methionine <=> Cobalt-precorrin 8 + S-Adenosyl-L-homocysteine (R07775, EC 2.1.1.289). Catalysed by precorrin-6B C5,15-methyltransferase / cobalt-precorrin-6B C5,C15-methyltransferase: cobL.
Cobalt-precorrin 8 <=> Cobyrinate (R05814, EC 5.4.99.60). Catalysed by precorrin-8X/cobalt-precorrin-8 methylmutase: cobH.
Cobyrinate <=> Cob(II)yrinate a,c diamide. Cobyrinate + 2 L-Glutamine + 2 ATP + 2 H2O <=> Cob(II)yrinate a,c diamide + 2 L-Glutamate + 2 ADP + 2 Orthophosphate (R05815, EC 6.3.5.11). Catalysed by cobyrinic acid a,c-diamide synthase: NOCYR_3803.
5-Methylphenazine-1-carboxylate <=> Pyocyanine. 5-Methylphenazine-1-carboxylate + NADH + Oxygen <=> Pyocyanine + NAD+ + CO2 + H2O (R11346, EC 1.14.13.218). Catalysed by 5-methylphenazine-1-carboxylate 1-monooxygenase: NOCYR_0786.
Dolichyl phosphate D-mannose + [Protein]-L-serine <=> (Man)1 (Ser/Thr)1. Dolichyl phosphate D-mannose + [Protein]-L-serine <=> Dolichyl phosphate + G13027 (R07620, EC 2.4.1.109). Catalysed by dolichyl-phosphate-mannose-protein mannosyltransferase: NOCYR_4695.
5-Oxopentanoate <=> Glutarate. 5-Oxopentanoate + NAD+ + H2O <=> Glutarate + NADH + H+ (R02401, EC 1.2.1.20). Catalysed by succinate-semialdehyde dehydrogenase / glutarate-semialdehyde dehydrogenase: gabD, gabD3, NOCYR_3762, gabD2.
(S)-2-Hydroxyglutarate <=> 2-Oxoglutarate. (S)-2-Hydroxyglutarate + Quinone <=> 2-Oxoglutarate + Hydroquinone (R12217, EC 1.1.5.13). Catalysed by (S)-2-hydroxyglutarate dehydrogenase: lhgO (NOCYR_5519).
Glutaryl-CoA <=> Crotonoyl-CoA. Glutaryl-CoA + Electron-transferring flavoprotein <=> Crotonoyl-CoA + Reduced electron-transferring flavoprotein + CO2 (R02488, EC 1.3.8.6). Catalysed by glutaryl-CoA dehydrogenase: fadE (NOCYR_4609).
L-2-Aminoadipate 6-semialdehyde <=> L-2-Aminoadipate (R13037). Catalysed by L-aminoadipate-semialdehyde dehydrogenase: NOCYR_1046.
L-2-Aminoadipate <=> 2-Oxoadipate. L-2-Aminoadipate + 2-Oxoglutarate <=> 2-Oxoadipate + L-Glutamate (R01939, EC 2.6.1.39). Catalysed by 2-aminoadipate transaminase: NOCYR_1035.
D-Glycerate <=> 2-Phospho-D-glycerate. D-Glycerate + ATP <=> 2-Phospho-D-glycerate + ADP (R08572, EC 2.7.1.165). Catalysed by glycerate 2-kinase: glxK (NOCYR_5372).
D-Ribulose 1,5-bisphosphate <=> 2-Phosphoglycolate + 3-Phospho-D-glycerate. D-Ribulose 1,5-bisphosphate + Oxygen <=> 3-Phospho-D-glycerate + 2-Phosphoglycolate (R03140, EC 4.1.1.39). Catalysed by ribulose-bisphosphate carboxylase large chain: cbbL; ribulose-bisphosphate carboxylase small chain: NOCYR_3242.
2-Phosphoglycolate <=> Glycolate. 2-Phosphoglycolate + H2O <=> Glycolate + Orthophosphate (R01334, EC 3.1.3.18). Catalysed by phosphoglycolate phosphatase: NOCYR_3203, NOCYR_3814.
Glycolate + Oxygen <=> Glyoxylate + Hydrogen peroxide (R00475, EC 1.1.3.15). Catalysed by glycolate dehydrogenase FAD-linked subunit: NOCYR_1071.
Glyoxylate + L-Glutamate <=> 2-Oxoglutarate + Glycine. Glycine + 2-Oxoglutarate <=> Glyoxylate + L-Glutamate (R00372, EC 2.6.1.-). Catalysed by 2-aminoadipate transaminase: NOCYR_1035.
Glyoxylate <=> Glycine. L-Alanine + Glyoxylate <=> Pyruvate + Glycine (R00369, EC 2.6.1.-). Catalysed by 2-aminoadipate transaminase: NOCYR_1035.
Uridine <=> alpha-D-Ribose 1-phosphate. Uridine + Orthophosphate <=> Uracil + alpha-D-Ribose 1-phosphate (R01876, EC 2.4.2.2). Catalysed by purine/pyrimidine-nucleoside phosphorylase: NOCYR_0715.
2-Methoxy-6-all-trans-polyprenyl-1,4-benzoquinol <=> 5-Methoxy-2-methyl-3-(all-trans-polyprenyl)benzene-1,4-diol. S-Adenosyl-L-methionine + 2-Methoxy-6-all-trans-polyprenyl-1,4-benzoquinol <=> S-Adenosyl-L-homocysteine + 5-Methoxy-2-methyl-3-(all-trans-polyprenyl)benzene-1,4-diol (R09737, EC 2.1.1.201). Catalysed by demethylmenaquinone methyltransferase / 2-methoxy-6-polyprenyl-1,4-benzoquinol methylase: ubiE.
trans-Cinnamate <=> cis-3-(3-Carboxyethenyl)-3,5-cyclohexadiene-1,2-diol. trans-Cinnamate + Oxygen + NADH + H+ <=> cis-3-(3-Carboxyethenyl)-3,5-cyclohexadiene-1,2-diol + NAD+ (R06783, EC 1.14.12.19). Catalysed by 3-phenylpropionate/trans-cinnamate dioxygenase ferredoxin reductase component: NOCYR_1335, camA (NOCYR_1540), NOCYR_2728.
4-Methylbenzyl alcohol <=> p-Tolualdehyde. 4-Methylbenzyl alcohol + NAD+ <=> p-Tolualdehyde + NADH + H+ (R05282, EC 1.1.1.90). Catalysed by aryl-alcohol dehydrogenase: adhB (NOCYR_3305).
2-Methylbenzyl alcohol <=> 2-Methylbenzaldehyde. 2-Methylbenzyl alcohol + NAD+ <=> 2-Methylbenzaldehyde + NADH + H+ (R05348, EC 1.1.1.90). Catalysed by aryl-alcohol dehydrogenase: adhB.
3-Methylbenzyl alcohol <=> 3-Methylbenzaldehyde. 3-Methylbenzyl alcohol + NAD+ <=> 3-Methylbenzaldehyde + NADH + H+ (R05347, EC 1.1.1.90). Catalysed by aryl-alcohol dehydrogenase: adhB.
Tetracycline <=> Chlortetracycline. Tetracycline + FADH2 + Cl- + Oxygen + H+ <=> Chlortetracycline + FAD + 2 H2O (R11478, EC 1.14.19.49). Catalysed by tetracycline 7-halogenase / FADH2 O2-dependent halogenase: NOCYR_5153.
5-Carboxy-2-pentenoyl-CoA <=> (3S)-3-Hydroxyadipyl-CoA. 5-Carboxy-2-pentenoyl-CoA + H2O <=> (3S)-3-Hydroxyadipyl-CoA (R06942, EC 4.2.1.17). Catalysed by enoyl-CoA hydratase: NOCYR_1111, NOCYR_4053; 3-hydroxyacyl-CoA dehydrogenase / enoyl-CoA hydratase / 3-hydroxybutyryl-CoA epimerase: NOCYR_0266.
(3S)-3-Hydroxyadipyl-CoA <=> 3-Oxoadipyl-CoA. (3S)-3-Hydroxyadipyl-CoA + NAD+ <=> 3-Oxoadipyl-CoA + NADH + H+ (R06941, EC 1.1.1.157, 1.1.1.35). Catalysed by 3-hydroxybutyryl-CoA dehydrogenase: NOCYR_3593, fadB (NOCYR_5050); 3-hydroxyacyl-CoA dehydrogenase / enoyl-CoA hydratase / 3-hydroxybutyryl-CoA epimerase: NOCYR_0266.
3-Oxoadipyl-CoA <=> Succinyl-CoA. Succinyl-CoA + Acetyl-CoA <=> CoA + 3-Oxoadipyl-CoA (R00829, EC 2.3.1.16). Catalysed by acetyl-CoA acyltransferase: fadA, ltp1, fadI.
Pyruvate <=> L-Alanine. L-Alanine + 2-Oxoglutarate <=> Pyruvate + L-Glutamate (R00258, EC 2.6.1.2). Catalysed by alanine-synthesizing transaminase: NOCYR_2246, NOCYR_5280.
(6Z,9Z,12Z,15Z,18Z,21Z)-Tetracosahexaenoyl-CoA => (2E,6Z,9Z,12Z,15Z,18Z,21Z)-Tetracosaheptaenoyl-CoA. (6Z,9Z,12Z,15Z,18Z,21Z)-Tetracosahexaenoyl-CoA + Oxygen <=> (2E,6Z,9Z,12Z,15Z,18Z,21Z)-Tetracosaheptaenoyl-CoA + Hydrogen peroxide (R07934, EC 1.3.3.6). Catalysed by acyl-CoA oxidase: NOCYR_2558, NOCYR_3821.
(6Z,9Z,12Z,15Z,18Z)-Tetracosapentaenoyl-CoA => (2E,6Z,9Z,12Z,15Z,18Z)-Tetracosahexaenoyl-CoA. (6Z,9Z,12Z,15Z,18Z)-Tetracosapentaenoyl-CoA + Oxygen <=> (2E,6Z,9Z,12Z,15Z,18Z)-Tetracosahexaenoyl-CoA + Hydrogen peroxide (R07950, EC 1.3.3.6). Catalysed by acyl-CoA oxidase: NOCYR_2558, NOCYR_3821.
Anthraniloyl-CoA <=> 2-Methylquinolin-4-ol. Anthraniloyl-CoA + 2 Malonyl-CoA <=> 2-Methylquinolin-4-ol + 3 CO2 + 3 CoA (R12049, EC 2.3.1.-). Catalysed by acyl carrier protein: NOCYR_1426, acpP (NOCYR_1671).
Indoleglycerol phosphate <=> Indole. Indoleglycerol phosphate <=> Indole + D-Glyceraldehyde 3-phosphate (R02340, EC 4.2.1.20). Catalysed by tryptophan synthase alpha chain: trpA; tryptophan synthase beta chain: trpB.
Acetate <=> Acetyl-CoA. ATP + Acetate + CoA <=> AMP + Diphosphate + Acetyl-CoA (R00235, EC 6.2.1.1). Catalysed by acetyl-CoA synthetase: ascA (NOCYR_0331), acsA (NOCYR_1904), NOCYR_3866.
L-Gulonate <=> L-Gulono-1,4-lactone. L-Gulono-1,4-lactone + H2O <=> L-Gulonate (R02933, EC 3.1.1.17). Catalysed by gluconolactonase: NOCYR_4197.
5,10-Methylenetetrahydrofolate <=> 5-Methyltetrahydrofolate. 5-Methyltetrahydrofolate + NAD+ <=> 5,10-Methylenetetrahydrofolate + NADH + H+ (R07168, EC 1.5.1.54). Catalysed by methylenetetrahydrofolate reductase (NADH): metF (NOCYR_1855).
2-Oxo-3-hydroxy-4-phosphobutanoate <=> O-Phospho-4-hydroxy-L-threonine. O-Phospho-4-hydroxy-L-threonine + 2-Oxoglutarate <=> 2-Oxo-3-hydroxy-4-phosphobutanoate + L-Glutamate (R05085, EC 2.6.1.52). Catalysed by phosphoserine aminotransferase: serC.
Pyridoxine phosphate <=> Pyridoxal phosphate. Pyridoxine phosphate + Oxygen <=> Hydrogen peroxide + Pyridoxal phosphate (R00278, EC 1.4.3.5). Catalysed by pyridoxamine 5'-phosphate oxidase: pdxH (NOCYR_0666).
L-4-Hydroxyphenylglycine + L-Arginine + L-Serine <=> Nocardicin G. 5 ATP + 3 L-4-Hydroxyphenylglycine + L-Arginine + L-Serine + H2O <=> 5 AMP + 5 Diphosphate + Nocardicin G + L-4-Hydroxyphenylglycyl-L-arginine (R10880). Catalysed by MbtH protein: Conserved protein of unknown function (NOCYR_0562), NOCYR_4842.
Cadaverine <=> 5-Aminopentanal. Cadaverine + 2-Oxoglutarate <=> 5-Aminopentanal + L-Glutamate (R12214, EC 2.6.1.82). Catalysed by putrescine aminotransferase: patA (NOCYR_5148).
Thiamin monophosphate <=> Thiamine. Thiamin monophosphate + H2O <=> Thiamine + Orthophosphate (R02135, EC 3.1.3.100). Catalysed by ribosome biogenesis GTPase / thiamine phosphate phosphatase: NOCYR_0173, NOCYR_4321.
2-trans,6-trans-Farnesal <=> Farnesoic acid. 2-trans,6-trans-Farnesal + NAD+ + H2O <=> Farnesoic acid + NADH + H+ (R08146, EC 1.2.1.3). Catalysed by aldehyde dehydrogenase (NAD+): NOCYR_4389, NOCYR_5340.
5-Amino-6-(1-D-ribitylamino)uracil <=> 5-Amino-5-(4-hydroxybenzyl)-6-(D-ribitylimino)-5,6-dihydrouracil. 5-Amino-6-(1-D-ribitylamino)uracil + L-Tyrosine + S-Adenosyl-L-methionine <=> 5-Amino-5-(4-hydroxybenzyl)-6-(D-ribitylimino)-5,6-dihydrouracil + Iminoglycine + L-Methionine + 5'-Deoxyadenosine (R12161, EC 2.5.1.147). Catalysed by FO synthase: fbiC (NOCYR_4499).
5-Amino-5-(4-hydroxybenzyl)-6-(D-ribitylimino)-5,6-dihydrouracil <=> 7,8-Didemethyl-8-hydroxy-5-deazariboflavin. 5-Amino-5-(4-hydroxybenzyl)-6-(D-ribitylimino)-5,6-dihydrouracil + S-Adenosyl-L-methionine <=> 7,8-Didemethyl-8-hydroxy-5-deazariboflavin + Ammonia + L-Methionine + 5'-Deoxyadenosine (R12162, EC 4.3.1.32). Catalysed by FO synthase: fbiC.
(2S)-2-Phospholactate <=> (2S)-Lactyl-2-diphospho-5'-guanosine. (2S)-2-Phospholactate + GTP <=> (2S)-Lactyl-2-diphospho-5'-guanosine + Diphosphate (R09397, EC 2.7.7.68). Catalysed by 2-phospho-L-lactate/phosphoenolpyruvate guanylyltransferase: NOCYR_3926.
Coenzyme F420-0 <=> Coenzyme F420-1. Coenzyme F420-0 + GTP + L-Glutamate <=> Coenzyme F420-1 + GDP + Orthophosphate (R09399, EC 6.3.2.31). Catalysed by dehydro coenzyme F420 reductase / coenzyme F420-0:L-glutamate ligase / coenzyme F420-1:gamma-L-glutamate ligase: cofE (NOCYR_4343).
Coenzyme F420-1 <=> Coenzyme F420. Coenzyme F420-1 + GTP + L-Glutamate <=> Coenzyme F420 + GDP + Orthophosphate (R09400, EC 6.3.2.34). Catalysed by dehydro coenzyme F420 reductase / coenzyme F420-0:L-glutamate ligase / coenzyme F420-1:gamma-L-glutamate ligase: cofE.
Maleic acid <=> Fumarate (R01087, EC 5.2.1.1). Catalysed by maleate isomerase: NOCYR_3767.
L-Threonine <=> 2-Oxobutanoate. L-Threonine <=> 2-Oxobutanoate + Ammonia (R00996, EC 4.3.1.19). Catalysed by threonine dehydratase: tdcB (NOCYR_1314), ilvA (NOCYR_1923).
Ammonia <=> L-Glutamine. ATP + L-Glutamate + Ammonia <=> ADP + Orthophosphate + L-Glutamine (R00253, EC 6.3.1.2). Catalysed by glutamine synthetase: glnA (NOCYR_1727), glnA (NOCYR_1738), glnA (NOCYR_3021).
(2R)-3-Sulfolactate <=> 3-Sulfopyruvate. (2R)-3-Sulfolactate + NAD+ <=> 3-Sulfopyruvate + NADH + H+ (R07136, EC 1.1.1.37). Catalysed by malate dehydrogenase: mdh.
Propanoyl-CoA <=> Propenoyl-CoA. Propanoyl-CoA + Oxygen <=> Propenoyl-CoA + Hydrogen peroxide (R12356, EC 1.3.3.6). Catalysed by acyl-CoA oxidase: NOCYR_2558, NOCYR_3821.
3-Oxopropanoate <=> Acetyl-CoA. 3-Oxopropanoate + CoA + NAD+ <=> Acetyl-CoA + CO2 + NADH + H+ (R00705, EC 1.2.1.18, 1.2.1.27). Catalysed by malonate-semialdehyde dehydrogenase (acetylating) / methylmalonate-semialdehyde dehydrogenase: mmsA (NOCYR_1107), mmsA (NOCYR_1310).
3-Oxopropanoate <=> Acetyl-CoA. 3-Oxopropanoate + CoA + NADP+ <=> Acetyl-CoA + CO2 + NADPH + H+ (R00706, EC 1.2.1.18). Catalysed by malonate-semialdehyde dehydrogenase (acetylating) / methylmalonate-semialdehyde dehydrogenase: mmsA.
N-Acylsphingosine <=> Sphingosine. N-Acylsphingosine + H2O <=> Fatty acid + Sphingosine (R01494, EC 3.5.1.23). Catalysed by neutral ceramidase: NOCYR_0651.
Acetoacetate <=> (R)-3-Hydroxybutanoate. (R)-3-Hydroxybutanoate + NAD+ <=> Acetoacetate + NADH + H+ (R01361, EC 1.1.1.30). Catalysed by 3-hydroxybutyrate dehydrogenase: NOCYR_4818.
L-Serine <=> Pyruvate. L-Serine <=> Pyruvate + Ammonia (R00220, EC 4.3.1.19). Catalysed by threonine dehydratase: tdcB, ilvA.
3-Aminopropanal <=> beta-Alanine. 3-Aminopropanal + NAD+ + H2O <=> beta-Alanine + NADH + H+ (R00904, EC 1.2.1.3). Catalysed by aldehyde dehydrogenase (NAD+): NOCYR_4389, NOCYR_5340.
8-Amino-7-(carboxyamino)nonanoate <=> Dethiobiotin. 8-Amino-7-(carboxyamino)nonanoate + ATP <=> Dethiobiotin + ADP + Orthophosphate (R12934, EC 6.3.3.3). Catalysed by dethiobiotin synthetase: bioD.
1D-myo-Inositol 3-phosphate <=> myo-Inositol. 1D-myo-Inositol 3-phosphate + H2O <=> myo-Inositol + Orthophosphate (R01187, EC 3.1.3.25). Catalysed by myo-inositol-1(or 4)-monophosphatase: NOCYR_2009, suhB (NOCYR_3653).
gamma-L-Glutamylputrescine <=> gamma-Glutamyl-gamma-aminobutyraldehyde. gamma-L-Glutamylputrescine + H2O + Oxygen <=> gamma-Glutamyl-gamma-aminobutyraldehyde + Ammonia + Hydrogen peroxide (R07415, EC 1.4.3.-). Catalysed by gamma-glutamylputrescine oxidase: NOCYR_3010.
alpha-D-Galactose <=> alpha-D-Galactose 1-phosphate. ATP + alpha-D-Galactose <=> ADP + alpha-D-Galactose 1-phosphate (R01092, EC 2.7.1.6). Catalysed by galactokinase: galK (NOCYR_4236).
2-Oxo-2,3-dihydrofuran-5-acetate <=> 3-Oxoadipate. 2-Oxo-2,3-dihydrofuran-5-acetate + H2O <=> 3-Oxoadipate (R02991, EC 3.1.1.24). Catalysed by 3-oxoadipate enol-lactonase: NOCYR_0950.
sn-Glycerol 3-phosphate <=> 1-Acyl-sn-glycerol 3-phosphate. sn-Glycerol 3-phosphate + Acyl-CoA <=> 1-Acyl-sn-glycerol 3-phosphate + CoA (R00851, EC 2.3.1.15). Catalysed by glycerol-3-phosphate O-acyltransferase: plsB2 (NOCYR_0624).
1-Acyl-sn-glycerol 3-phosphate <=> Phosphatidate. Phosphatidate + CoA <=> 1-Acyl-sn-glycerol 3-phosphate + Acyl-CoA (R02241, EC 2.3.1.51). Catalysed by 1-acyl-sn-glycerol-3-phosphate acyltransferase: NOCYR_1828, NOCYR_4712.
1,2-Diacyl-sn-glycerol <=> Triacylglycerol. Triacylglycerol + CoA <=> 1,2-Diacyl-sn-glycerol + Acyl-CoA (R02251, EC 2.3.1.20). Catalysed by wax synthase / diacylglycerol O-acyltransferase: NOCYR_1599, conserved protein of unknown function (NOCYR_1617), NOCYR_2895, NOCYR_2896, NOCYR_4324; diacylglycerol O-acyltransferase / trehalose O-mycolyltransferase / mycolyltransferase Ag85: NOCYR_0137, fbpB, fbpC, NOCYR_0183, NOCYR_0754, NOCYR_0763, NOCYR_1792, NOCYR_2491, NOCYR_2693, NOCYR_2703, NOCYR_4109, fbpC2, NOCYR_4284, NOCYR_4526.
Monodechloroaminopyrrolnitrin <=> Aminopyrrolnitrin. Monodechloroaminopyrrolnitrin + FADH2 + Cl- + Oxygen + H+ <=> Aminopyrrolnitrin + FAD + 2 H2O (R11106, EC 1.14.19.-). Catalysed by tetracycline 7-halogenase / FADH2 O2-dependent halogenase: NOCYR_5153.
2,5-Dioxopentanoate <=> 2-Oxoglutarate. 2,5-Dioxopentanoate + NADP+ + H2O <=> 2-Oxoglutarate + NADPH + H+ (R00264, EC 1.2.1.3). Catalysed by aldehyde dehydrogenase (NAD+): NOCYR_4389, NOCYR_5340.
(S)-1-Pyrroline-5-carboxylate <=> L-Proline. L-Proline + NAD+ <=> (S)-1-Pyrroline-5-carboxylate + NADH + H+ (R01248, EC 1.5.1.2). Catalysed by pyrroline-5-carboxylate reductase: proC.
delta-Carotene <=> alpha-Carotene (R06962, EC 5.5.1.19). Catalysed by lycopene beta-cyclase: NOCYR_0762, NOCYR_2341.
dTDP-4-oxo-6-deoxy-D-glucose <=> dTDP-4-amino-4,6-dideoxy-D-galactose. dTDP-4-amino-4,6-dideoxy-D-galactose + 2-Oxoglutarate <=> dTDP-4-oxo-6-deoxy-D-glucose + L-Glutamate (R04438, EC 2.6.1.59). Catalysed by dTDP-4-amino-4,6-dideoxygalactose transaminase: NOCYR_2167.
Prephenate <=> 3-(4-Hydroxyphenyl)pyruvate. Prephenate + NAD+ <=> 3-(4-Hydroxyphenyl)pyruvate + CO2 + NADH + H+ (R01728, EC 1.3.1.12). Catalysed by prephenate dehydrogenase: NOCYR_0212.
Benzyl alcohol <=> Benzaldehyde. Benzyl alcohol + NAD+ <=> Benzaldehyde + NADH + H+ (R01763, EC 1.1.1.90). Catalysed by aryl-alcohol dehydrogenase: adhB.
L-Arogenate <=> L-Phenylalanine. L-Arogenate <=> L-Phenylalanine + H2O + CO2 (R00691, EC 4.2.1.51). Catalysed by prephenate dehydratase: pheA.
UDP-glucose <=> UDP-6-sulfoquinovose. UDP-glucose + Sulfite <=> UDP-6-sulfoquinovose + H2O (R05775, EC 3.13.1.1). Catalysed by UDP-sulfoquinovose synthase: sqd (NOCYR_2478).
O-Acetyl-L-serine + Hydrogen sulfide <=> L-Cysteine. O-Acetyl-L-serine + Hydrogen sulfide <=> L-Cysteine + Acetate (R00897, EC 2.5.1.47). Catalysed by cysteine synthase: NOCYR_4954.
L-Ornithine <=> Putrescine. L-Ornithine <=> Putrescine + CO2 (R00670, EC 4.1.1.17). Catalysed by ornithine decarboxylase: odc (NOCYR_3686).
Hexadecanoic acid <=> Palmitoyl-CoA. ATP + Hexadecanoic acid + CoA <=> AMP + Palmitoyl-CoA + Diphosphate (R01280, EC 6.2.1.3). Catalysed by long-chain-fatty-acid---CoA ligase: NOCYR_0538, NOCYR_2270, NOCYR_2317, NOCYR_4430, NOCYR_4443.
Ubiquinone + NADH + H+ => Ubiquinol + NAD+. Ubiquinone + NADH + H+ + 4 H+ <=> Ubiquinol + NAD+ + 4 H+ (R11945, EC 7.1.1.2). Catalysed by NADH-quinone oxidoreductase subunit A: nuoA (NOCYR_3246); NADH-quinone oxidoreductase subunit B: nuoB (NOCYR_3247); NADH-quinone oxidoreductase subunit C: nuoC (NOCYR_3248); NADH-quinone oxidoreductase subunit D: nuoD (NOCYR_3249); NADH-quinone oxidoreductase subunit E: nuoE (NOCYR_3250); NADH-quinone oxidoreductase subunit F: nuoF (NOCYR_3251); NADH-quinone oxidoreductase subunit G: nuoG (NOCYR_3252); NADH-quinone oxidoreductase subunit H: nuoH_I (NOCYR_3253); NADH-quinone oxidoreductase subunit J: nuoJ (NOCYR_3254); NADH-quinone oxidoreductase subunit K: nuoK (NOCYR_3255); NADH-quinone oxidoreductase subunit L: nuoL (NOCYR_3256); NADH-quinone oxidoreductase subunit M: nuoM (NOCYR_3257); NADH-quinone oxidoreductase subunit N: nuoN (NOCYR_3258).
D-Ribose 5-phosphate <=> 5-Phospho-alpha-D-ribose 1-diphosphate. ATP + D-Ribose 5-phosphate <=> AMP + 5-Phospho-alpha-D-ribose 1-diphosphate (R01049, EC 2.7.6.1). Catalysed by ribose-phosphate pyrophosphokinase: prsA (NOCYR_4668).
D-Ribose 5-phosphate + D-Glyceraldehyde 3-phosphate + L-Glutamine <=> Pyridoxal phosphate. D-Ribose 5-phosphate + D-Glyceraldehyde 3-phosphate + L-Glutamine <=> Pyridoxal phosphate + L-Glutamate + 3 H2O + Orthophosphate (R10089, EC 4.3.3.6). Catalysed by pyridoxal 5'-phosphate synthase pdxS subunit: pdxS (NOCYR_3604); pyridoxal 5'-phosphate synthase pdxT subunit: pdxT (NOCYR_3601).
2-Oxoadipate <=> Glutaryl-CoA. 2-Oxoadipate + CoA + NAD+ <=> Glutaryl-CoA + CO2 + NADH + H+ (R01933, EC 1.2.1.-). Catalysed by dihydrolipoyl dehydrogenase: lpd.
N-Octanoylanthranilate <=> Anthranilate. N-Octanoylanthranilate + H2O <=> Anthranilate + Octanoic acid (R13728, EC 3.5.1.-). Catalysed by N-octanoylanthranilate hydrolase: NOCYR_5042.
Malonyl-[acyl-carrier protein] + Hexadecanoyl-[acp] <=> 3-Oxostearoyl-[acp]. Hexadecanoyl-[acp] + Malonyl-[acyl-carrier protein] <=> 3-Oxostearoyl-[acp] + Acyl-carrier protein + CO2 (R07762, EC 2.3.1.179, 2.3.1.-). Catalysed by 3-oxoacyl-[acyl-carrier-protein] synthase II: NOCYR_2116, fabF, NOCYR_4122, NOCYR_4123; fatty acid synthase, bacteria type: NOCYR_1266.
3-Oxostearoyl-[acp] <=> (3R)-3-Hydroxyoctadecanoyl-[acyl-carrier protein]. 3-Oxostearoyl-[acp] + NADPH + H+ <=> (3R)-3-Hydroxyoctadecanoyl-[acyl-carrier protein] + NADP+ (R07763, EC 1.1.1.100, 2.3.1.-). Catalysed by 3-oxoacyl-[acyl-carrier protein] reductase: NOCYR_0515, fabG, NOCYR_1975, NOCYR_2042, NOCYR_2311, NOCYR_3003, NOCYR_3830; fatty acid synthase, bacteria type: NOCYR_1266.
(3R)-3-Hydroxyoctadecanoyl-[acyl-carrier protein] <=> (2E)-Octadecenoyl-[acp]. (3R)-3-Hydroxyoctadecanoyl-[acyl-carrier protein] <=> (2E)-Octadecenoyl-[acp] + H2O (R07764, EC 2.3.1.-). Catalysed by 3-hydroxyacyl-[acyl-carrier-protein] dehydratase: NOCYR_4119, NOCYR_4121; fatty acid synthase, bacteria type: NOCYR_1266.
(2E)-Octadecenoyl-[acp] <=> Octadecanoyl-[acyl-carrier protein]. (2E)-Octadecenoyl-[acp] + NADH + H+ <=> Octadecanoyl-[acyl-carrier protein] + NAD+ (R07765, EC 2.3.1.-). Catalysed by fatty acid synthase, bacteria type: NOCYR_1266.
Retinol <=> Retinal. Retinol + NAD+ <=> Retinal + NADH + H+ (R02124, EC 1.1.1.1). Catalysed by S-(hydroxymethyl)glutathione dehydrogenase / alcohol dehydrogenase: adhB (NOCYR_1654), NOCYR_3015; alcohol dehydrogenase, propanol-preferring: NOCYR_2743, NOCYR_2925.
CoA <=> Acyl-carrier protein. CoA + Apo-[acyl-carrier protein] <=> Adenosine 3',5'-bisphosphate + Acyl-carrier protein (R01625, EC 2.7.8.7). Catalysed by holo-[acyl-carrier protein] synthase: acpS (NOCYR_1267), NOCYR_4117.
Pantetheine 4'-phosphate <=> Dephospho-CoA. Dephospho-CoA + H2O <=> Pantetheine 4'-phosphate + AMP (R03036, EC 3.6.1.9). Catalysed by nucleoside triphosphate diphosphatase: mazG (NOCYR_4664).
Hexadecanoyl-[acp] <=> Hexadecenoyl-[acyl-carrier protein]. Hexadecanoyl-[acp] + 2 Reduced ferredoxin + Oxygen + 2 H+ <=> Hexadecenoyl-[acyl-carrier protein] + 2 Oxidized ferredoxin + 2 H2O (R08161, EC 1.14.19.2). Catalysed by acyl-[acyl-carrier protein] desaturase: NOCYR_0619, NOCYR_1638, NOCYR_2692, NOCYR_4565.
Hexadecanoyl-[acp] <=> Palmitoyl-CoA. Hexadecanoyl-[acp] + CoA <=> Palmitoyl-CoA + Acyl-carrier protein (R10700, EC 2.3.1.-). Catalysed by fatty acid synthase, bacteria type: NOCYR_1266.
Acetoacetyl-CoA <=> Acetoacetate. ATP + Acetoacetate + CoA <=> AMP + Diphosphate + Acetoacetyl-CoA (R01357, EC 6.2.1.16). Catalysed by acetoacetyl-CoA synthetase: NOCYR_4825.
Acetoacetyl-CoA <=> (S)-3-Hydroxybutanoyl-CoA. (S)-3-Hydroxybutanoyl-CoA + NADP+ <=> Acetoacetyl-CoA + NADPH + H+ (R01976, EC 1.1.1.157). Catalysed by 3-hydroxybutyryl-CoA dehydrogenase: NOCYR_3593, fadB.
(S)-3-Hydroxybutanoyl-CoA <=> (R)-3-Hydroxybutanoyl-CoA (R03276, EC 5.1.2.3). Catalysed by 3-hydroxyacyl-CoA dehydrogenase / enoyl-CoA hydratase / 3-hydroxybutyryl-CoA epimerase: NOCYR_0266.
(R)-3-Hydroxybutanoyl-CoA <=> Poly-beta-hydroxybutyrate. n (R)-3-Hydroxybutanoyl-CoA <=> Poly-beta-hydroxybutyrate + n CoA (R04254, EC 2.3.1.304). Catalysed by poly[(R)-3-hydroxyalkanoate] polymerase subunit PhaC: NOCYR_3406, NOCYR_4301.

This pathway is Metabolic pathways - Nocardia cyriacigeorgica.
KEGG pathway ncy01100
